Pantothenate and CoA biosynthesis in Bacillus subtilis subsp. subtilis str. 168
Subsystem of iBsu1147 (felipeg210303/GEMcompare), a genome-scale metabolic model of Bacillus subtilis subsp. subtilis str. 168. It holds 4 reactions and 4 genes.
The model file names no subsystems; reactions are grouped by the subsystem or pathway that their identifiers have in BiGG, VMH, KEGG or MetaCyc, so a group may be only a fragment of its pathway.

1. Ketol-acid reductoisomerase (EC 1.1.1.86) (R03051)
   2-Acetolactate + H+ + NADPH -> 2,3-Dihydroxy-3-methylbutanoate + NADP+  (cytosol)
   Genes: ilvC [BSU28290]

2. Holo-[acyl-carrier protein] synthase (EC 2.7.8.7);Acyl carrier protein(BSU15920) (R01625)
   Apo-[acyl-carrier-protein] + CoA <-> Acyl-carrier protein + Adenosine 3',5'-bisphosphate  (cytosol)
   Genes: acpS [BSU04620] and acpA [BSU15920]

3. [Acyl-carrier-protein] 4'-pantetheine-phosphohydrolase (R01623)
   Acyl-carrier protein + H2O -> Apo-[acyl-carrier-protein] + Pantetheine 4'-phosphate  (cytosol)

4. Phosphopantetheine adenylyltransferase (EC 2.7.7.3) (PTPATim)
   ATP + Pantetheine 4'-phosphate -> Dephospho-CoA + Pyrophosphate  (cytosol)
   Genes: coaD [BSU15020]

Genes: acpS, acpA, coaD, ilvC